Pathway: Microbial metabolism in diverse environments - Providencia alcalifaciens (part 1 of 2)
KEGG pathway pala01120
Organism: Providencia alcalifaciens (Prokaryotes > Bacteria > Enterobacteria > Providencia)
Projected from a reference pathway through KEGG orthologs, so not all of it need apply to this organism.
Class: Pathway map

Pentose phosphate pathway (Pentose phosphate cycle) (module M00004, complete in this genome)
1) beta-D-Glucose 6-phosphate <=> D-Glucono-1,5-lactone 6-phosphate. beta-D-Glucose 6-phosphate + NADP+ <=> D-Glucono-1,5-lactone 6-phosphate + NADPH + H+ (R02736, EC 1.1.1.363, 1.1.1.49). Catalysed by glucose-6-phosphate 1-dehydrogenase: zwf (CO695_15140), zwf (CO695_15460). Alternatively: beta-D-Glucose 6-phosphate + NAD+ <=> D-Glucono-1,5-lactone 6-phosphate + NADH + H+ (R10907, EC 1.1.1.363). Catalysed by glucose-6-phosphate 1-dehydrogenase: zwf.
2) D-Glucono-1,5-lactone 6-phosphate <=> 6-Phospho-D-gluconate. D-Glucono-1,5-lactone 6-phosphate + H2O <=> 6-Phospho-D-gluconate (R02035, EC 3.1.1.31). Catalysed by 6-phosphogluconolactonase: CO695_18315.
3) 6-Phospho-D-gluconate <=> D-Ribulose 5-phosphate. 6-Phospho-D-gluconate + NADP+ <=> D-Ribulose 5-phosphate + CO2 + NADPH + H+ (R01528, EC 1.1.1.44). Catalysed by 6-phosphogluconate dehydrogenase: gnd (CO695_15465), CO695_18030. Alternatively: 6-Phospho-D-gluconate + NAD+ <=> D-Ribulose 5-phosphate + CO2 + NADH + H+ (R10221, EC 1.1.1.343). Catalysed by 6-phosphogluconate dehydrogenase: gnd, CO695_18030.
4) D-Ribulose 5-phosphate <=> D-Xylulose 5-phosphate (R01529, EC 5.1.3.1). Catalysed by ribulose-phosphate 3-epimerase: CO695_04345.
5) From the product of step 3: D-Ribulose 5-phosphate <=> D-Ribose 5-phosphate. D-Ribose 5-phosphate <=> D-Ribulose 5-phosphate (R01056, EC 5.3.1.6). Catalysed by ribose 5-phosphate isomerase A: CO695_10145.
6) D-Ribose 5-phosphate + D-Xylulose 5-phosphate <=> Sedoheptulose 7-phosphate + D-Glyceraldehyde 3-phosphate. Sedoheptulose 7-phosphate + D-Glyceraldehyde 3-phosphate <=> D-Ribose 5-phosphate + D-Xylulose 5-phosphate (R01641, EC 2.2.1.1). Catalysed by transketolase: tkt (CO695_01095).
7) Sedoheptulose 7-phosphate + D-Glyceraldehyde 3-phosphate <=> D-Erythrose 4-phosphate + D-Fructose 6-phosphate (R08575, EC 2.2.1.2). Catalysed by transaldolase: tal (CO695_01625).
8) D-Erythrose 4-phosphate + D-Xylulose 5-phosphate <=> D-Fructose 6-phosphate + D-Glyceraldehyde 3-phosphate. D-Fructose 6-phosphate + D-Glyceraldehyde 3-phosphate <=> D-Erythrose 4-phosphate + D-Xylulose 5-phosphate (R01067, EC 2.2.1.1). Catalysed by transketolase: tkt.
9) D-Fructose 6-phosphate <=> alpha-D-Glucose 6-phosphate. alpha-D-Glucose 6-phosphate <=> D-Fructose 6-phosphate (R13199, EC 5.3.1.9). Catalysed by glucose-6-phosphate isomerase: CO695_02705.
10) alpha-D-Glucose 6-phosphate <=> beta-D-Glucose 6-phosphate (R02739, EC 5.1.3.15, 5.3.1.9). Catalysed by glucose-6-phosphate 1-epimerase: CO695_14055; glucose-6-phosphate isomerase: CO695_02705.

Methylcitrate cycle (module M00982, complete in this genome)
1) Oxaloacetate + Propanoyl-CoA <=> 2-Methylcitrate. 2-Methylcitrate + CoA <=> Propanoyl-CoA + Oxaloacetate + H2O (R00931, EC 2.3.3.5). Catalysed by 2-methylcitrate synthase: CO695_10310.
2) 2-Methylcitrate <=> 2-Methyl-trans-aconitate. Reaction R11263. No gene is listed for this step.
3) 2-Methyl-trans-aconitate <=> (Z)-But-2-ene-1,2,3-tricarboxylate. Reaction R11264. No gene is listed for this step.
  Alternative to steps 2-3: 2-Methylcitrate <=> (Z)-But-2-ene-1,2,3-tricarboxylate. 2-Methylcitrate <=> (Z)-But-2-ene-1,2,3-tricarboxylate + H2O (R04424, EC 4.2.1.79). Catalysed by 2-methylcitrate dehydratase: prpD (CO695_10305).
4) (Z)-But-2-ene-1,2,3-tricarboxylate <=> (2S,3R)-3-Hydroxybutane-1,2,3-tricarboxylate. (2S,3R)-3-Hydroxybutane-1,2,3-tricarboxylate <=> (Z)-But-2-ene-1,2,3-tricarboxylate + H2O (R04425, EC 4.2.1.99). Catalysed by aconitate hydratase 2 / 2-methylisocitrate dehydratase: acnB (CO695_10110); aconitate hydratase A / 2-methylisocitrate dehydratase: acnA (CO695_14335).
5) (2S,3R)-3-Hydroxybutane-1,2,3-tricarboxylate <=> Succinate. (2S,3R)-3-Hydroxybutane-1,2,3-tricarboxylate <=> Pyruvate + Succinate (R00409, EC 4.1.3.30). Catalysed by isocitrate/methylisocitrate lyase: CO695_02770; methylisocitrate lyase: CO695_10315.
6) Succinate <=> Fumarate. Quinone + Succinate <=> Hydroquinone + Fumarate (R02164, EC 1.3.5.1). Catalysed by succinate dehydrogenase flavoprotein subunit: CO695_18515; succinate dehydrogenase iron-sulfur subunit: sdhB (CO695_18510); succinate dehydrogenase cytochrome b subunit: CO695_18525; succinate dehydrogenase membrane anchor subunit: sdhD (CO695_18520); succinate dehydrogenase flavoprotein subunit: CO695_07195; succinate dehydrogenase iron-sulfur subunit: CO695_07190; succinate dehydrogenase subunit C: CO695_07185; succinate dehydrogenase subunit D: CO695_07180.
7) Fumarate <=> (S)-Malate. (S)-Malate <=> Fumarate + H2O (R01082, EC 4.2.1.2). Catalysed by fumarate hydratase, class I: CO695_06780; fumarate hydratase, class II: fumC (CO695_06605), fumC (CO695_14455).
8) (S)-Malate <=> Oxaloacetate. (S)-Malate + NAD+ <=> Oxaloacetate + NADH + H+ (R00342, EC 1.1.1.37). Catalysed by malate dehydrogenase: CO695_06180. Alternatively: (S)-Malate + Quinone <=> Oxaloacetate + Hydroquinone (R00361, EC 1.1.5.4). Catalysed by malate dehydrogenase (quinone): mqo (CO695_06090).

Homoprotocatechuate degradation, homoprotocatechuate => 2-oxohept-3-enedioate (module M00533, complete in this genome)
1) 3,4-Dihydroxyphenylacetate <=> 2-Hydroxy-5-carboxymethylmuconate semialdehyde. 3,4-Dihydroxyphenylacetate + Oxygen <=> 2-Hydroxy-5-carboxymethylmuconate semialdehyde (R03303, EC 1.13.11.15). Catalysed by 3,4-dihydroxyphenylacetate 2,3-dioxygenase: hpaD (CO695_00755).
2) 2-Hydroxy-5-carboxymethylmuconate semialdehyde <=> 5-Carboxymethyl-2-hydroxymuconate. 2-Hydroxy-5-carboxymethylmuconate semialdehyde + NAD+ + H2O <=> 5-Carboxymethyl-2-hydroxymuconate + NADH + H+ (R04418, EC 1.2.1.60). Catalysed by 5-carboxymethyl-2-hydroxymuconic-semialdehyde dehydrogenase: hpaE (CO695_00750).
3) 5-Carboxymethyl-2-hydroxymuconate <=> 5-Carboxy-2-oxohept-3-enedioate (R04379, EC 5.3.3.10). Catalysed by 5-carboxymethyl-2-hydroxymuconate isomerase: CO695_00760.
4) 5-Carboxy-2-oxohept-3-enedioate <=> 2-Hydroxyhepta-2,4-dienedioate. 5-Carboxy-2-oxohept-3-enedioate <=> 2-Hydroxyhepta-2,4-dienedioate + CO2 (R04380, EC 4.1.1.68). Catalysed by 5-oxopent-3-ene-1,2,5-tricarboxylate decarboxylase / 2-hydroxyhepta-2,4-diene-1,7-dioate isomerase: CO695_00740, CO695_00745.
5) 2-Hydroxyhepta-2,4-dienedioate <=> 2-Oxohept-3-enedioate. 2-Oxohept-3-enedioate <=> 2-Hydroxyhepta-2,4-dienedioate (R04134, EC 5.3.3.-). Catalysed by 5-oxopent-3-ene-1,2,5-tricarboxylate decarboxylase / 2-hydroxyhepta-2,4-diene-1,7-dioate isomerase: CO695_00740, CO695_00745.

Ascorbate degradation, ascorbate => D-xylulose-5P (module M00550, complete in this genome)
1) Ascorbate <=> L-Ascorbate 6-phosphate. Protein N(pi)-phospho-L-histidine + Ascorbate <=> Protein histidine + L-Ascorbate 6-phosphate (R07671, EC 2.7.1.194). Catalysed by ascorbate PTS system EIIA or EIIAB component: CO695_04585, cmtB (CO695_16230); ascorbate PTS system EIIB component: CO695_04580, CO695_16235; ascorbate PTS system EIIC component: CO695_16240.
2) L-Ascorbate 6-phosphate <=> 3-Dehydro-L-gulonate 6-phosphate. L-Ascorbate 6-phosphate + H2O <=> 3-Dehydro-L-gulonate 6-phosphate (R07677, EC 3.1.1.-). Catalysed by L-ascorbate 6-phosphate lactonase: CO695_04570.
3) 3-Dehydro-L-gulonate 6-phosphate <=> L-Xylulose 5-phosphate. 3-Dehydro-L-gulonate 6-phosphate + H+ <=> L-Xylulose 5-phosphate + CO2 (R07125, EC 4.1.1.85). Catalysed by 3-dehydro-L-gulonate-6-phosphate decarboxylase: ulaD (CO695_04590).
4) L-Xylulose 5-phosphate <=> L-Ribulose 5-phosphate. L-Ribulose 5-phosphate <=> L-Xylulose 5-phosphate (R03244, EC 5.1.3.22). Catalysed by L-ribulose-5-phosphate 3-epimerase: CO695_06740.
5) L-Ribulose 5-phosphate <=> D-Xylulose 5-phosphate (R05850, EC 5.1.3.4). Catalysed by L-ribulose-5-phosphate 4-epimerase: araD (CO695_06770).

Entner-Doudoroff pathway, glucose-6P => glyceraldehyde-3P + pyruvate (module M00008, complete in this genome)
1) beta-D-Glucose 6-phosphate <=> D-Glucono-1,5-lactone 6-phosphate. Reaction R02736 (zwf), as in step 1 of module M00004.
2) D-Glucono-1,5-lactone 6-phosphate <=> 6-Phospho-D-gluconate. Reaction R02035 (CO695_18315), as in step 2 of module M00004.
3) 6-Phospho-D-gluconate <=> 2-Dehydro-3-deoxy-6-phospho-D-gluconate. 6-Phospho-D-gluconate <=> 2-Dehydro-3-deoxy-6-phospho-D-gluconate + H2O (R02036, EC 4.2.1.12). Catalysed by phosphogluconate dehydratase: edd (CO695_02755).
4) 2-Dehydro-3-deoxy-6-phospho-D-gluconate <=> D-Glyceraldehyde 3-phosphate + Pyruvate (R05605, EC 4.1.2.14). Catalysed by 2-dehydro-3-deoxyphosphogluconate aldolase / (4S)-4-hydroxy-2-oxoglutarate aldolase: CO695_02760.

Assimilatory sulfate reduction, sulfate => H2S (module M00176, complete in this genome)
1) Sulfate <=> Adenylyl sulfate. ATP + Sulfate <=> Diphosphate + Adenylyl sulfate (R00529, EC 2.7.7.4). Catalysed by sulfate adenylyltransferase subunit 1: CO695_08925; sulfate adenylyltransferase subunit 2: CO695_08920.
2) Adenylyl sulfate <=> 3'-Phosphoadenylyl sulfate. ATP + Adenylyl sulfate <=> ADP + 3'-Phosphoadenylyl sulfate (R00509, EC 2.7.1.25). Catalysed by adenylylsulfate kinase: cysC (CO695_08930).
3) 3'-Phosphoadenylyl sulfate <=> Sulfite. Thioredoxin + 3'-Phosphoadenylyl sulfate <=> Thioredoxin disulfide + Sulfite + Adenosine 3',5'-bisphosphate (R02021, EC 1.8.4.8). Catalysed by phosphoadenosine phosphosulfate reductase: CO695_08910.
4) Sulfite <=> Hydrogen sulfide. Hydrogen sulfide + 3 NADP+ + 3 H2O <=> Sulfite + 3 NADPH + 3 H+ (R00858, EC 1.8.1.2). Catalysed by sulfite reductase (NADPH) flavoprotein alpha-component: cysJ (CO695_08900); sulfite reductase (NADPH) hemoprotein beta-component: CO695_08905.

Phosphate acetyltransferase-acetate kinase pathway, acetyl-CoA => acetate (module M00579, complete in this genome)
1) Acetyl-CoA <=> Acetyl phosphate. Acetyl-CoA + Orthophosphate <=> CoA + Acetyl phosphate (R00230, EC 2.3.1.8). Catalysed by phosphate acetyltransferase: CO695_11715; putative phosphotransacetylase: CO695_06870.
2) Acetyl phosphate <=> Acetate. ATP + Acetate <=> ADP + Acetyl phosphate (R00315, EC 2.7.2.1). Catalysed by acetate kinase: CO695_11720.

Reductive pentose phosphate cycle (Calvin cycle) (module M00165, partly present)
1) CO2 + D-Ribulose 1,5-bisphosphate <=> 3-Phospho-D-glycerate. Reaction R00024. No gene is listed for this step.
2) 3-Phospho-D-glycerate <=> 3-Phospho-D-glyceroyl phosphate. ATP + 3-Phospho-D-glycerate <=> ADP + 3-Phospho-D-glyceroyl phosphate (R01512, EC 2.7.2.3). Catalysed by phosphoglycerate kinase: pgk (CO695_01085).
3) 3-Phospho-D-glyceroyl phosphate <=> D-Glyceraldehyde 3-phosphate. D-Glyceraldehyde 3-phosphate + Orthophosphate + NAD+ <=> 3-Phospho-D-glyceroyl phosphate + NADH + H+ (R01061, EC 1.2.1.12). Catalysed by glyceraldehyde 3-phosphate dehydrogenase (phosphorylating): CO695_14060.
4) D-Glyceraldehyde 3-phosphate <=> Glycerone phosphate (R01015, EC 5.3.1.1). Catalysed by triosephosphate isomerase (TIM): CO695_05120.
5) D-Glyceraldehyde 3-phosphate + Glycerone phosphate <=> D-Fructose 1,6-bisphosphate. D-Fructose 1,6-bisphosphate <=> Glycerone phosphate + D-Glyceraldehyde 3-phosphate (R01068, EC 4.1.2.13). Catalysed by fructose-bisphosphate aldolase, class II: CO695_01080.
6) D-Fructose 1,6-bisphosphate <=> D-Fructose 6-phosphate. D-Fructose 1,6-bisphosphate + H2O <=> D-Fructose 6-phosphate + Orthophosphate (R00762, EC 3.1.3.11). Catalysed by fructose-1,6-bisphosphatase II: glpX (CO695_16345); fructose-1,6-bisphosphatase I: CO695_06160.
7) D-Fructose 6-phosphate + D-Glyceraldehyde 3-phosphate <=> D-Erythrose 4-phosphate + D-Xylulose 5-phosphate. Reaction R01067 (tkt), as in step 8 of module M00004.
8) D-Erythrose 4-phosphate + Glycerone phosphate <=> Sedoheptulose 1,7-bisphosphate. Sedoheptulose 1,7-bisphosphate <=> Glycerone phosphate + D-Erythrose 4-phosphate (R01829, EC 4.1.2.13). Catalysed by fructose-bisphosphate aldolase, class II: CO695_01080.
9) From the product of step 7: D-Erythrose 4-phosphate + D-Fructose 6-phosphate <=> Sedoheptulose 7-phosphate + D-Glyceraldehyde 3-phosphate. Reaction R08575 (tal), as in step 7 of module M00004.
10) From the product of step 8: Sedoheptulose 1,7-bisphosphate <=> Sedoheptulose 7-phosphate. Reaction R01845. No gene is listed for this step.
11) Sedoheptulose 7-phosphate + D-Glyceraldehyde 3-phosphate <=> D-Ribose 5-phosphate + D-Xylulose 5-phosphate. Reaction R01641 (tkt), as in step 6 of module M00004.
12) D-Ribose 5-phosphate <=> D-Ribulose 5-phosphate. Reaction R01056 (CO695_10145), as in step 5 of module M00004.
13) From the product of step 11: D-Xylulose 5-phosphate <=> D-Ribulose 5-phosphate. Reaction R01529 (CO695_04345), as in step 4 of module M00004.
14) D-Ribulose 5-phosphate <=> D-Ribulose 1,5-bisphosphate. ATP + D-Ribulose 5-phosphate <=> ADP + D-Ribulose 1,5-bisphosphate (R01523, EC 2.7.1.19). Catalysed by phosphoribulokinase: CO695_03100.

Reductive citrate cycle (Arnon-Buchanan cycle) (module M00173, partly present)
1) Acetyl-CoA <=> Pyruvate. Reaction R01196 or R10866. No gene is listed for this step.
2) Pyruvate <=> Phosphoenolpyruvate. ATP + Pyruvate + H2O <=> AMP + Phosphoenolpyruvate + Orthophosphate (R00199, EC 2.7.9.2). Catalysed by pyruvate, water dikinase: CO695_15945.
3) Phosphoenolpyruvate <=> Oxaloacetate. Orthophosphate + Oxaloacetate <=> H2O + Phosphoenolpyruvate + CO2 (R00345, EC 4.1.1.31). Catalysed by phosphoenolpyruvate carboxylase: CO695_05235.
4) Oxaloacetate <=> (S)-Malate. Reaction R00342 (CO695_06180), as in step 8 of module M00982.
5) (S)-Malate <=> Fumarate. Reaction R01082 (CO695_06780, fumC), as in step 7 of module M00982.
6) Fumarate <=> Succinate. Reaction R02164 (CO695_18515, sdhB, CO695_18525, sdhD, CO695_07195, CO695_07190, CO695_07185, CO695_07180), as in step 6 of module M00982.
7) Succinate <=> Succinyl-CoA. ATP + Succinate + CoA <=> ADP + Orthophosphate + Succinyl-CoA (R00405, EC 6.2.1.5). Catalysed by succinyl-CoA synthetase alpha subunit: CO695_18490; succinyl-CoA synthetase beta subunit: CO695_18495.
8) Succinyl-CoA <=> 2-Oxoglutarate. Reaction R01197. No gene is listed for this step.
9) 2-Oxoglutarate <=> Isocitrate. Isocitrate + NADP+ <=> 2-Oxoglutarate + CO2 + NADPH + H+ (R00267, EC 1.1.1.42). Catalysed by isocitrate dehydrogenase: CO695_12790.
10) Isocitrate <=> cis-Aconitate. Isocitrate <=> cis-Aconitate + H2O (R01900, EC 4.2.1.3). Catalysed by aconitate hydratase 2 / 2-methylisocitrate dehydratase: acnB; aconitate hydratase A / 2-methylisocitrate dehydratase: acnA.
11) cis-Aconitate <=> Citrate. Citrate <=> cis-Aconitate + H2O (R01325, EC 4.2.1.3). Catalysed by aconitate hydratase 2 / 2-methylisocitrate dehydratase: acnB; aconitate hydratase A / 2-methylisocitrate dehydratase: acnA.
12) Citrate <=> (3S)-Citryl-CoA. Reaction R01322. No gene is listed for this step.
13) (3S)-Citryl-CoA <=> Oxaloacetate + Acetyl-CoA. Reaction R00354. No gene is listed for this step.

Phenylacetate degradation, phenylaxetate => acetyl-CoA/succinyl-CoA (module M00878, partly present)
1) Phenylacetic acid <=> Phenylacetyl-CoA. ATP + Phenylacetic acid + CoA <=> AMP + Diphosphate + Phenylacetyl-CoA (R02539, EC 6.2.1.30). Catalysed by phenylacetate-CoA ligase: paaF (CO695_03815).
2) Phenylacetyl-CoA <=> 2-(1,2-Epoxy-1,2-dihydrophenyl)acetyl-CoA. Phenylacetyl-CoA + Oxygen + NADPH + H+ <=> 2-(1,2-Epoxy-1,2-dihydrophenyl)acetyl-CoA + H2O + NADP+ (R09838, EC 1.14.13.149). Catalysed by ring-1,2-phenylacetyl-CoA epoxidase subunit PaaA: CO695_03765; ring-1,2-phenylacetyl-CoA epoxidase subunit PaaC: paaI (CO695_03775); ring-1,2-phenylacetyl-CoA epoxidase subunit PaaD: paaJ (CO695_03780); ring-1,2-phenylacetyl-CoA epoxidase subunit PaaE: CO695_03785.
3) 2-(1,2-Epoxy-1,2-dihydrophenyl)acetyl-CoA <=> 2-Oxepin-2(3H)-ylideneacetyl-CoA (R09837, EC 5.3.3.18). Catalysed by 2-(1,2-epoxy-1,2-dihydrophenyl)acetyl-CoA isomerase: CO695_03795.
4) 2-Oxepin-2(3H)-ylideneacetyl-CoA <=> 3-Oxo-5,6-dehydrosuberyl-CoA semialdehyde. 2-Oxepin-2(3H)-ylideneacetyl-CoA + H2O <=> 3-Oxo-5,6-dehydrosuberyl-CoA semialdehyde (R09836, EC 3.3.2.12). Catalysed by oxepin-CoA hydrolase / 3-oxo-5,6-dehydrosuberyl-CoA semialdehyde dehydrogenase: CO695_03760.
5) 3-Oxo-5,6-dehydrosuberyl-CoA semialdehyde <=> 3-Oxo-5,6-dehydrosuberyl-CoA. 3-Oxo-5,6-dehydrosuberyl-CoA semialdehyde + NADP+ + H2O <=> 3-Oxo-5,6-dehydrosuberyl-CoA + NADPH + H+ (R09820, EC 1.2.1.91). Catalysed by oxepin-CoA hydrolase / 3-oxo-5,6-dehydrosuberyl-CoA semialdehyde dehydrogenase: CO695_03760.
6) 3-Oxo-5,6-dehydrosuberyl-CoA <=> 5-Carboxy-2-pentenoyl-CoA. 3-Oxo-5,6-dehydrosuberyl-CoA + CoA <=> 5-Carboxy-2-pentenoyl-CoA + Acetyl-CoA (R09839, EC 2.3.1.223). Catalysed by 3-oxo-5,6-didehydrosuberyl-CoA/3-oxoadipyl-CoA thiolase: pcaF (CO695_03810); 2-(1,2-epoxy-1,2-dihydrophenyl)acetyl-CoA isomerase: CO695_03795.
7) 5-Carboxy-2-pentenoyl-CoA <=> (3S)-3-Hydroxyadipyl-CoA. 5-Carboxy-2-pentenoyl-CoA + H2O <=> (3S)-3-Hydroxyadipyl-CoA (R06942, EC 4.2.1.17). Catalysed by enoyl-CoA hydratase: CO695_03790; 3-hydroxyacyl-CoA dehydrogenase / enoyl-CoA hydratase / 3-hydroxybutyryl-CoA epimerase: CO695_11510; 3-hydroxyacyl-CoA dehydrogenase / enoyl-CoA hydratase / 3-hydroxybutyryl-CoA epimerase / enoyl-CoA isomerase: CO695_01990.
8) (3S)-3-Hydroxyadipyl-CoA <=> 3-Oxoadipyl-CoA. (3S)-3-Hydroxyadipyl-CoA + NAD+ <=> 3-Oxoadipyl-CoA + NADH + H+ (R06941, EC 1.1.1.157, 1.1.1.35). Catalysed by 3-hydroxybutyryl-CoA dehydrogenase: CO695_03800; 3-hydroxyacyl-CoA dehydrogenase / enoyl-CoA hydratase / 3-hydroxybutyryl-CoA epimerase: CO695_11510; 3-hydroxyacyl-CoA dehydrogenase / enoyl-CoA hydratase / 3-hydroxybutyryl-CoA epimerase / enoyl-CoA isomerase: CO695_01990.
9) 3-Oxoadipyl-CoA <=> Succinyl-CoA. Succinyl-CoA + Acetyl-CoA <=> CoA + 3-Oxoadipyl-CoA (R00829, EC 2.3.1.16, 2.3.1.174). Catalysed by acetyl-CoA acyltransferase: CO695_01995, fadI (CO695_11505); 3-oxo-5,6-didehydrosuberyl-CoA/3-oxoadipyl-CoA thiolase: pcaF.

Dissimilatory nitrate reduction, nitrate => ammonia (module M00530, partly present)
1) Nitrate => Nitrite. Nitrite + Acceptor + H2O <=> Nitrate + Reduced acceptor (R00798, EC 1.7.99.-). Catalysed by nitrate reductase (cytochrome): CO695_09680; nitrate reductase (cytochrome), electron transfer subunit: napB (CO695_09695). Alternatively: 2 Ferrocytochrome + Nitrate <=> 2 Ferricytochrome + Nitrite + H2O (R03071, EC 1.9.6.1). Catalysed by nitrate reductase (cytochrome): CO695_09680.
2) Nitrite <=> Ammonia. Ammonia + 2 H2O + 6 Ferricytochrome c <=> Nitrite + 6 Ferrocytochrome c + 6 H+ (R05712, EC 1.7.2.2). Catalysed by nitrite reductase (cytochrome c-552): nrfA (CO695_09665).

Further reactions
  Acetyl-CoA <=> Malonyl-CoA. ATP + Acetyl-CoA + HCO3- <=> ADP + Orthophosphate + Malonyl-CoA (R00742, EC 6.4.1.2). Catalysed by acetyl-CoA carboxylase, biotin carboxylase subunit: accC (CO695_07450); acetyl-CoA carboxylase carboxyl transferase subunit alpha: CO695_08775, CO695_14805; acetyl-CoA carboxylase carboxyl transferase subunit beta: CO695_11670; acetyl-CoA carboxylase biotin carboxyl carrier protein: accB (CO695_07455); acetyl-CoA/propionyl-CoA/long-chain acyl-CoA carboxylase, biotin carboxylase, biotin carboxyl carrier protein: CO695_12255.
  3-Hydroxypropionyl-CoA <=> Propenoyl-CoA. 3-Hydroxypropionyl-CoA <=> Propenoyl-CoA + H2O (R03045, EC 4.2.1.17). Catalysed by enoyl-CoA hydratase: CO695_03790; 3-hydroxyacyl-CoA dehydrogenase / enoyl-CoA hydratase / 3-hydroxybutyryl-CoA epimerase: CO695_11510; 3-hydroxyacyl-CoA dehydrogenase / enoyl-CoA hydratase / 3-hydroxybutyryl-CoA epimerase / enoyl-CoA isomerase: CO695_01990.
  Propenoyl-CoA <=> Propanoyl-CoA. Propanoyl-CoA + NADP+ <=> Propenoyl-CoA + NADPH + H+ (R00919, EC 1.3.1.-). Catalysed by acrylyl-CoA reductase (NADPH): CO695_07465.
  Propanoyl-CoA <=> (S)-Methylmalonyl-CoA. ATP + Propanoyl-CoA + HCO3- <=> ADP + Orthophosphate + (S)-Methylmalonyl-CoA (R01859, EC 6.4.1.3). Catalysed by acetyl-CoA/propionyl-CoA/long-chain acyl-CoA carboxylase, biotin carboxylase, biotin carboxyl carrier protein: CO695_12255.
  Crotonoyl-CoA <=> (S)-3-Hydroxybutanoyl-CoA. (S)-3-Hydroxybutanoyl-CoA <=> Crotonoyl-CoA + H2O (R03026, EC 4.2.1.17). Catalysed by enoyl-CoA hydratase: CO695_03790; 3-hydroxyacyl-CoA dehydrogenase / enoyl-CoA hydratase / 3-hydroxybutyryl-CoA epimerase: CO695_11510; 3-hydroxyacyl-CoA dehydrogenase / enoyl-CoA hydratase / 3-hydroxybutyryl-CoA epimerase / enoyl-CoA isomerase: CO695_01990.
  (S)-3-Hydroxybutanoyl-CoA <=> Acetoacetyl-CoA. (S)-3-Hydroxybutanoyl-CoA + NAD+ <=> Acetoacetyl-CoA + NADH + H+ (R01975, EC 1.1.1.35). Catalysed by 3-hydroxyacyl-CoA dehydrogenase / enoyl-CoA hydratase / 3-hydroxybutyryl-CoA epimerase: CO695_11510; 3-hydroxyacyl-CoA dehydrogenase / enoyl-CoA hydratase / 3-hydroxybutyryl-CoA epimerase / enoyl-CoA isomerase: CO695_01990.
  Acetoacetyl-CoA <=> Acetyl-CoA. 2 Acetyl-CoA <=> CoA + Acetoacetyl-CoA (R00238, EC 2.3.1.16). Catalysed by acetyl-CoA acyltransferase: CO695_01995, fadI.
  Acetaldehyde <=> Acetyl-CoA. Acetaldehyde + CoA + NAD+ <=> Acetyl-CoA + NADH + H+ (R00228, EC 1.2.1.10). Catalysed by acetaldehyde dehydrogenase (acetylating): CO695_06840; acetaldehyde dehydrogenase / alcohol dehydrogenase: CO695_14160.
  Oxaloacetate + Acetyl-CoA <=> Citrate. Citrate + CoA <=> Acetyl-CoA + H2O + Oxaloacetate (R00351, EC 2.3.3.1, 2.3.3.5). Catalysed by citrate synthase: gltA (CO695_18530); 2-methylcitrate synthase: CO695_10310.
  Isocitrate <=> Oxalosuccinate. Isocitrate + NADP+ <=> Oxalosuccinate + NADPH + H+ (R01899, EC 1.1.1.42). Catalysed by isocitrate dehydrogenase: CO695_12790.
  Oxalosuccinate <=> 2-Oxoglutarate. Oxalosuccinate <=> 2-Oxoglutarate + CO2 (R00268, EC 1.1.1.42). Catalysed by isocitrate dehydrogenase: CO695_12790.
  2-Oxoglutarate <=> L-Glutamate. L-Glutamate + NADP+ + H2O <=> 2-Oxoglutarate + Ammonia + NADPH + H+ (R00248, EC 1.4.1.13, 1.4.1.4). Catalysed by glutamate dehydrogenase (NADP+): CO695_04245; glutamate synthase (NADPH) small chain: CO695_07665.
  5-Oxopentanoate <=> Glutarate. 5-Oxopentanoate + NAD+ + H2O <=> Glutarate + NADH + H+ (R02401, EC 1.2.1.20). Catalysed by succinate-semialdehyde dehydrogenase / glutarate-semialdehyde dehydrogenase: gabD (CO695_00770).
  L-Lysine <=> D-Lysine (R00460, EC 5.1.1.10). Catalysed by amino-acid racemase: CO695_15615; amino-acid racemase: CO695_13850.
  (R)-2-Hydroxyglutarate <=> 2-Oxoglutarate (R13036, EC 1.1.-.-). Catalysed by (R)-2-hydroxyglutarate dehydrogenase: CO695_15930.
  Glycine <=> L-Serine. 5,10-Methylenetetrahydrofolate + Glycine + H2O <=> Tetrahydrofolate + L-Serine (R00945, EC 2.1.2.1). Catalysed by glycine hydroxymethyltransferase: CO695_11145.
  Hydroxypyruvate <=> D-Glycerate. D-Glycerate + NAD+ <=> Hydroxypyruvate + NADH + H+ (R01388, EC 1.1.1.81). Catalysed by glyoxylate/hydroxypyruvate reductase: CO695_15325.
  D-Glycerate <=> 2-Phospho-D-glycerate. D-Glycerate + ATP <=> 2-Phospho-D-glycerate + ADP (R08572, EC 2.7.1.165). Catalysed by glycerate 2-kinase: CO695_06995.
  2-Phospho-D-glycerate <=> Phosphoenolpyruvate. 2-Phospho-D-glycerate <=> Phosphoenolpyruvate + H2O (R00658, EC 4.2.1.11). Catalysed by enolase 1/2/3: CO695_09300.
  Acetate <=> Acetyl-CoA. ATP + Acetate + CoA <=> AMP + Diphosphate + Acetyl-CoA (R00235, EC 6.2.1.1). Catalysed by acetyl-CoA synthetase: acs (CO695_04385).
  CO2 <=> Formate. CO2 + Hydrogen <=> Formate (R12754, EC 1.17.98.5). Catalysed by formate dehydrogenase (hydrogenase) / hydrogen-dependent carbon dioxide reductase: CO695_06635.
  10-Formyltetrahydrofolate <=> 5,10-Methenyltetrahydrofolate. 5,10-Methenyltetrahydrofolate + H2O <=> 10-Formyltetrahydrofolate + H+ (R01655, EC 3.5.4.9). Catalysed by methylenetetrahydrofolate dehydrogenase (NADP+) / methenyltetrahydrofolate cyclohydrolase: CO695_09555.
  5,10-Methenyltetrahydrofolate <=> 5,10-Methylenetetrahydrofolate. 5,10-Methylenetetrahydrofolate + NADP+ <=> 5,10-Methenyltetrahydrofolate + NADPH (R01220, EC 1.5.1.5). Catalysed by methylenetetrahydrofolate dehydrogenase (NADP+) / methenyltetrahydrofolate cyclohydrolase: CO695_09555.
  5,10-Methylenetetrahydrofolate <=> 5-Methyltetrahydrofolate. 5-Methyltetrahydrofolate + NAD+ <=> 5,10-Methylenetetrahydrofolate + NADH + H+ (R07168, EC 1.5.1.54). Catalysed by methylenetetrahydrofolate reductase (NADH): metF (CO695_05250).
  Maleic acid <=> Fumarate (R01087, EC 5.2.1.1). Catalysed by maleate isomerase: CO695_02375.
  (2R)-3-Sulfolactate <=> 3-Sulfopyruvate. (2R)-3-Sulfolactate + NAD+ <=> 3-Sulfopyruvate + NADH + H+ (R07136, EC 1.1.1.37). Catalysed by malate dehydrogenase: CO695_06180.
  L-Aspartate <=> 4-Phospho-L-aspartate. ATP + L-Aspartate <=> ADP + 4-Phospho-L-aspartate (R00480, EC 2.7.2.4). Catalysed by aspartate kinase: CO695_02710; bifunctional aspartokinase / homoserine dehydrogenase 1: CO695_01660; bifunctional aspartokinase / homoserine dehydrogenase 2: metL (CO695_05225).
  4-Phospho-L-aspartate <=> L-Aspartate 4-semialdehyde. L-Aspartate 4-semialdehyde + Orthophosphate + NADP+ <=> 4-Phospho-L-aspartate + NADPH + H+ (R02291, EC 1.2.1.11). Catalysed by aspartate-semialdehyde dehydrogenase: asd (CO695_04670).
